One subsystem of JX_bin_15_pep (JianfengLiu1/Biohydrogen_GEMs_iMeta), a genome-scale metabolic model of an organism or community that the file does not name: 4 reactions and 1 gene.
The model file names no subsystems; reactions are grouped by the subsystem or pathway that their identifiers have in BiGG, VMH, KEGG or MetaCyc, so a group may be only a fragment of its pathway.

1. DACL
   4-aminobenzoate-glutamate + H2O + H+ <-> 4-Aminobenzoate + D-Glutamate  (cytosol)
   Genes: JX_bin_15_GM000084

2. Dihydropteroate synthase
   2 Amino 4 hydroxy 6 hydroxymethyl 7 8 dihydropteridine + 4-Aminobenzoate -> Dihydropteroate + H2O  (cytosol)

3. PABB, EC 2.6.1.85
   Chorismate + Ammonium -> 4-amino-4-deoxychorismate + H2O  (cytosol)

4. 5,6,7,8-Tetrahydrofolate:NAD+ oxidoreductase, EC 1.5.1.3
   Folate + 2 H+ + 2 Nicotinamide adenine dinucleotide - reduced -> 2 Nicotinamide adenine dinucleotide + 5,6,7,8-Tetrahydrofolate  (cytosol)

Subsystem: Folate biosynthesis